De Novo Triacylglycerol Biosynthesis TG(18:3(9Z,12Z,15Z)/20:3(8Z,11Z,14Z)/22:5(7Z,10Z,13Z,16Z,19Z)) (SMP0091203, PW092223)

Organism: Rattus norvegicus
Category: Metabolic

Summary
A triglyceride (TG, triacylglycerol, TAG, or triacylglyceride) is an ester derived from glycerol and three fatty acids. Triglycerides are the main constituents of body fat in humans and other animals, as well as vegetable fat. They are also present in the blood to enable the bidirectional transference of adipose fat and blood glucose from the liver, and are a major component of human skin oils (Wikipedia). De novo biosynthesis of triglycerides is also known as the phosphatidic acid pathway, and it is mainly associated with the liver and adipose tissue. All membrane-localized enzymes are coloured dark green in the image. First, dihydroxyacetone phosphate (or glycerone phosphate) from glycolysis is used by the cytosolic enzyme glycerol-3-phosphate dehydrogenase [NAD(+)] to synthesize sn-glycerol 3-phosphate. Second, the mitochondrial outer membrane enzyme glycerol-3-phosphate acyltransferase esterifies an acyl-group to the sn-1 position of sn-glycerol 3-phosphate to form 1-acyl-sn-glycerol 3-phosphate (lysophosphatidic acid or LPA). The next three steps are localized to the endoplasmic reticulum membrane. The enzyme 1-acyl-sn-glycerol-3-phosphate acyltransferase converts LPA into phosphatidic acid (1,2-diacyl-sn-glycerol 3-phosphate) by esterifying an acyl-group to the sn-2 position of the glycerol backbone. Next, magnesium-dependent phosphatidate phosphatase catalyzes the conversion of phosphatidic acid into diacylglycerol. Last, the enzyme diacylglycerol O-acyltransferase synthesizes triacylglycerol from diacylglycerol and a fatty acyl-CoA.

Steps
1. NADH + Dihydroxyacetone phosphate + Hydrogen Ion => NAD + Glycerol 3-phosphate; catalysed by Glycerol-3-phosphate dehydrogenase [NAD(+)], cytoplasmic (Gpd1l)
2. alpha-Linolenoyl-CoA + Glycerol 3-phosphate => Coenzyme A + LPA(18:3(9Z,12Z,15Z)/0:0); catalysed by Glycerol-3-phosphate acyltransferase 2, mitochondrial (Gpat2)
3. Transport: LPA(18:3(9Z,12Z,15Z)/0:0) [Mitochondrial Outer Membrane] => LPA(18:3(9Z,12Z,15Z)/0:0) [Endoplasmic Reticulum Membrane]
4. Dihomo-gamma-Linolenoyl-CoA + LPA(18:3(9Z,12Z,15Z)/0:0) => Coenzyme A + PA(18:3(9Z,12Z,15Z)/20:3(8Z,11Z,14Z)); catalysed by 1-acylglycerol-3-phosphate O-acyltransferase 1
5. Water + PA(18:3(9Z,12Z,15Z)/20:3(8Z,11Z,14Z)) => DG(18:3(9Z,12Z,15Z)/20:3(8Z,11Z,14Z)/0:0) + Phosphate; catalysed by Lipin 2
6. Clupanodonoyl-CoA + DG(18:3(9Z,12Z,15Z)/20:3(8Z,11Z,14Z)/0:0) => Coenzyme A + TG(18:3(9Z,12Z,15Z)/20:3(8Z,11Z,14Z)/22:5(7Z,10Z,13Z,16Z,19Z)); catalysed by Diacylglycerol O-acyltransferase (Dgat1)

Linked pathways
Glycolysis via Dihydroxyacetone phosphate

Proteins
Glycerol-3-phosphate dehydrogenase [NAD(+)] (Gpd1l, D3ZAP9); Glycerol-3-phosphate acyltransferase 2, mitochondrial (Gpat2, D3ZI76); 1-acylglycerol-3-phosphate O-acyltransferase 1; Lipin 2; Diacylglycerol O-acyltransferase 1 (Dgat1, Q9ERM3)

Metabolites
Clupanodonoyl-CoA; Coenzyme A; DG(18:3(9Z,12Z,15Z)/20:3(8Z,11Z,14Z)/0:0); Dihomo-gamma-Linolenoyl-CoA; Dihydroxyacetone phosphate; Glycerol 3-phosphate; Hydrogen Ion; LPA(18:3(9Z,12Z,15Z)/0:0); NAD; NADH; PA(18:3(9Z,12Z,15Z)/20:3(8Z,11Z,14Z)); Phosphate; TG(18:3(9Z,12Z,15Z)/20:3(8Z,11Z,14Z)/22:5(7Z,10Z,13Z,16Z,19Z)); Water; alpha-Linolenoyl-CoA